Vitamin B12 metabolism in Acinetobacter baumannii ABNIH6
Subsystem of AGORA2 Acinetobacter baumannii ABNIH6, a genome-scale metabolic model of Acinetobacter baumannii ABNIH6, version 2.01. It holds 13 reactions and 7 genes.

1. Cobinamide adenyltransferase, EC 2.5.1.17
   ATP + Cobinamide + H+ <=> Adenosyl cobinamide + triphosphate(5-)  (cytosol)
   MetaNetX MNXR81868

2. Adenosyl cobinamide kinase, EC 2.7.1.156
   Adenosyl cobinamide + ATP => Adenosyl cobinamide phosphate + ADP + H+  (cytosol)
   Genes: Acinetobacter_baumannii_ABNIH6__.RAST.CDS.1313
   MetaNetX MNXR81559

3. Adenosyl cobinamide phosphate guanyltransferase, EC 2.7.1.156
   Adenosyl cobinamide phosphate + GTP + H+ => Adenosine-GDP-cobinamide + Diphosphate  (cytosol)
   Genes: 1094470.3.1291_35.peg
   MetaNetX MNXR356

4. Adenosylcobalamin 5-phosphate synthase, EC 3.1.3.73
   Adenosine-GDP-cobinamide + N1-(alpha-D-ribosyl)-5,6-dimethylbenzimidazole => Adenosylcobalamin + GMP + H+  (cytosol)
   Genes: 1094470.3.1287_38.peg
   MetaNetX MNXR81563

5. Adenosyl cobinamide kinase (GTP), EC 2.7.1.156
   Adenosyl cobinamide + GTP => Adenosyl cobinamide phosphate + GDP + H+  (cytosol)
   Genes: Acinetobacter_baumannii_ABNIH6__.RAST.CDS.1313
   MetaNetX MNXR85460

6. Oxygen Independent coproporphyrinogen-III oxidase, EC 1.3.99.22
   2 S-Adenosyl-L-methionine + Coproporphyrinogen III => 2 CO2 + 2 5-Deoxyadenosine + 2 L-methionine + Protoporphyrinogen IX  (cytosol)
   MetaNetX MNXR1273

7. protoporphyrinogen oxidase (anaerobic), EC 1.3.3.4
   3 Fumarate + Protoporphyrinogen IX => Protoporphyrin + 3 Succinate  (cytosol)
   MetaNetX MNXR69778

8. cob(I)yrinic acid a,c-diamide adenosyltransferase, EC 2.5.1.17
   ATP + Cob(I)yrinate a,c diamide + H+ => Adenosyl cobyrinate diamide + triphosphate(5-)  (cytosol)
   Genes: 1094470.3.2213_31.peg
   MetaNetX MNXR82082

9. alpha-ribazole 5-phosphate phosphatase, EC 3.1.3.-
   N1-(5-Phospho-alpha-D-ribosyl)-5,6-dimethylbenzimidazole + H2O => phosphate + N1-(alpha-D-ribosyl)-5,6-dimethylbenzimidazole  (cytosol)
   Genes: Acinetobacter_baumannii_ABNIH6__.RAST.CDS.1311
   MetaNetX MNXR4671

10. S adenosyl L methionine uroporphyrinogen III C methyltransferase
   S-Adenosyl-L-methionine + Uroporphyrinogen III <=> S-Adenosyl-L-homocysteine + H+ + Precorrin 1  (cytosol)
   Genes: Acinetobacter_baumannii_ABNIH6__.RAST.CDS.3228
   MetaNetX MNXR5475

11. S adenosyl L methionine precorrin 1 C methyltransferase
   S-Adenosyl-L-methionine + Precorrin 1 <=> S-Adenosyl-L-homocysteine + dihydrosirohydrochlorin  (cytosol)
   Genes: Acinetobacter_baumannii_ABNIH6__.RAST.CDS.3228
   MetaNetX MNXR6043

12. sirohydrochlorin dehydrogenase (NAD), EC 1.3.1.76, 2.1.1.107
   dihydrosirohydrochlorin + NAD+ => H+ + NADH + sirohydrochlorin  (cytosol)
   Genes: 1094470.3.3156_1_2.peg or 1094470.3.3156_1_2.peg
   MetaNetX MNXR69898

13. sirohydrochlorin ferrochelatase, EC 2.1.1.107, 1.3.1.76, 4.99.1.4
   Fe2+ + sirohydrochlorin => 3 H+ + Siroheme  (cytosol)
   Genes: Acinetobacter_baumannii_ABNIH6__.RAST.CDS.3228
   MetaNetX MNXR69900

Genes: 1094470.3.1291_35.peg, Acinetobacter_baumannii_ABNIH6__.RAST.CDS.1313, 1094470.3.1287_38.peg, 1094470.3.2213_31.peg, Acinetobacter_baumannii_ABNIH6__.RAST.CDS.3228, Acinetobacter_baumannii_ABNIH6__.RAST.CDS.1311, 1094470.3.3156_1_2.peg